# Glycerophospholipid metabolism - Microbacterium sp. RG1
KEGG pathway mice00564
Organism: Microbacterium sp. RG1 (Prokaryotes > Bacteria > Actinomycetota > Microbacterium)
Projected from a reference pathway through KEGG orthologs, so not all of it need apply to this organism.
Only part of this genome's gene assignments is listed here.
Class: Metabolism > Lipid metabolism

Reactions
  CDP-diacylglycerol => Phosphatidylglycerophosphate. CDP-diacylglycerol + sn-Glycerol 3-phosphate <=> CMP + Phosphatidylglycerophosphate (R01801, EC 2.7.8.5). Catalysed by CDP-diacylglycerol---glycerol-3-phosphate 3-phosphatidyltransferase: pgsA (EHF32_02025).
  Phosphatidylglycerol => Cardiolipin. 2 Phosphatidylglycerol <=> Cardiolipin + Glycerol (R07390, EC 2.7.8.-). Catalysed by cardiolipin synthase A/B: cls (EHF32_11110).
